AGORA2 Streptococcus infantis ATCC 700779: Pyruvate metabolism
Organism: Streptococcus infantis ATCC 700779
15 reactions and 16 genes.

1. acetate kinase (ACKr), EC 2.7.2.1
   Acetate + ATP <=> Acetyl phosphate + ADP  (cytosol)
   Genes: g.3632.peg.385

2. phosphotransacetylase (PTAr), EC 2.3.1.8
   Acetyl-CoA + phosphate <=> Acetyl phosphate + CoA  (cytosol)
   Genes: g.3632.peg.788

3. acetoin dehydrogenase (ACTD), EC 1.1.1.5
   (R)-Acetoin + NAD+ => Diacetyl + H+ + NADH  (cytosol)
   Genes: g.3632.peg.1593

4. alcohol dehydrogenase (glycerol) (ALCD19), EC 1.1.1.1
   D-Glyceraldehyde + H+ + NADH <=> Glycerol + NAD+  (cytosol)
   Genes: g.3632.peg.1768 or g.3632.peg.1588 or g.3632.peg.450

5. S lactate acetaldehyde lyase formate forming (LACL)
   L-lactate => Acetaldehyde + Formate  (cytosol)
   Genes: g.3632.peg.651

6. acetaldehyde dehydrogenase (acetylating) (ACALD), EC 1.2.1.10
   Acetaldehyde + CoA + NAD+ <=> Acetyl-CoA + H+ + NADH  (cytosol)
   Genes: g.3632.peg.1768

7. Acetyl-CoA:carbon-dioxide ligase (ADP-forming) (ACCOACL), EC 6.4.1.2
   Acetyl-CoA + Carboxybiotin-carboxyl-carrier protein => Holocarboxylase (biotin covalent bound to Lys residue of apoC) + Malonyl-CoA  (cytosol)
   Genes: g.3632.peg.1470 and g.3632.peg.1026

8. L-Lactate dehydrogenase, irreversible (L_LACD)
   2 Ferricytochrome c + L-lactate => 2 Ferrocytochrome C + 2 H+ + Pyruvate  (cytosol)
   Genes: g.3632.peg.30

9. pyruvate formate lyase (PFL), EC 2.3.1.54
   CoA + Pyruvate => Acetyl-CoA + Formate  (cytosol)
   Genes: g.3632.peg.1097 or g.3632.peg.1158

10. pyruvate oxidase (PYROX), EC 1.2.3.3
   H+ + O2 + phosphate + Pyruvate => Acetyl phosphate + CO2 + Hydrogen peroxide  (cytosol)
   Genes: g.3632.peg.778

11. L-Lactate dehydrogenase (ubiquinone) (L_LACD2), EC 1.1.2.3
   L-lactate + Ubiquinone-8 => Pyruvate + Ubiquinol-8  (cytosol)
   Genes: g.3632.peg.30

12. L-Lactate dehydrogenase (menaquinone) (L_LACD3), EC 1.1.2.3
   L-lactate + Menaquinone 8 => Menaquinol 8 + Pyruvate  (cytosol)
   Genes: g.3632.peg.30

13. phosphoenolpyruvate carboxylase, reversible (PPCr), EC 4.1.1.31
   H+ + Oxaloacetate + phosphate <=> CO2 + H2O + Phosphoenolpyruvate  (cytosol)
   Genes: g.3632.peg.946

14. Hydroxyacylglutathione Hydrolase (GLYOX), EC 3.1.2.6
   H2O + (R)-S-lactoylglutathionate(1-) => Reduced glutathione + H+ + D-lactate  (cytosol)
   Genes: g.3632.peg.368

15. Lactoylglutathione Lyase (LGTHL), EC 4.4.1.5
   Reduced glutathione + methylglyoxal => (R)-S-lactoylglutathionate(1-)  (cytosol)
   Genes: g.3632.peg.1580

Genes: g.3632.peg.1768, g.3632.peg.1470, g.3632.peg.1026, g.3632.peg.385, g.3632.peg.1593, g.3632.peg.1588, g.3632.peg.450, g.3632.peg.368, g.3632.peg.651, g.3632.peg.1580, g.3632.peg.30, g.3632.peg.1097, g.3632.peg.1158, g.3632.peg.946, g.3632.peg.788, g.3632.peg.778